One subsystem of 1033730.6 (emmamglass/ProbioticsAndWomensHealth), a genome-scale metabolic model of Aeromicrobium massiliense JC14: 3 reactions and 2 genes.
The model file names no subsystems; reactions are grouped by the subsystem or pathway that their identifiers have in BiGG, VMH, KEGG or MetaCyc, so a group may be only a fragment of its pathway.
Identifiers like aer:AERYTH_10850 are KEGG genes, often of other species, which seem to stand in for this genome's matching genes.

- Apoprotein + Octanoyl-ACP <-> Protein N6-(octanoyl)lysine + ACP + H+ in the cytosol. octanoyl-[acp]:protein N6-octanoyltransferase (EC 2.3.1.181), encoded by aer:AERYTH_10850.
- (R)-Lipoic acid + ATP -> PPi + Lipoyl-AMP in the cytosol. ATP:lipoate adenylyltransferase (EC 2.7.7.63), encoded by aef:GEV26_01245.
- Lipoyl-AMP + Apoprotein <-> Protein N6-(lipoyl)lysine + AMP + 2 H+ in the cytosol. rxn07585 (EC 2.7.7.63), encoded by aef:GEV26_01245.

Subsystem: Lipoic acid metabolism